Glycine, serine, alanine, and threonine metabolism in Enterococcus faecalis D3
Subsystem of AGORA2 Enterococcus faecalis D3, a genome-scale metabolic model of Enterococcus faecalis D3, version 2.01. It holds 12 reactions and 11 genes.

1. aspartate kinase, irreversible
   L-aspartate + ATP → 4-Phospho-L-aspartate + ADP  (cytosol)
   Genes: 1169288.3.345.peg

2. aspartate-semialdehyde dehydrogenase, EC 1.2.1.11
   L-Aspartate 4-semialdehyde + Nicotinamide adenine dinucleotide phosphate + hydrogenphosphate ⇌ 4-Phospho-L-aspartate + proton + Nicotinamide adenine dinucleotide phosphate - reduced  (cytosol)
   Genes: 1169288.3.1264_2.peg

3. Choline sulfate sulfohydrolase, EC 3.1.6.6
   Choline sulfate + Water → Choline + proton + sulfate  (cytosol)
   Genes: WMG_RS08275

4. glycine cleavage complex, EC 2.1.2.10
   S-Aminomethyldihydrolipoylprotein + 5,6,7,8-Tetrahydrofolate → Dihydrolipolprotein + 5,10-Methylenetetrahydrofolate + Ammonium  (cytosol)
   Genes: WMG_RS15420 and unknown gene

5. glycine-cleavage complex, EC 1.8.1.4
   Dihydrolipolprotein + Nicotinamide adenine dinucleotide → proton + Lipoylprotein + Nicotinamide adenine dinucleotide - reduced  (cytosol)
   Genes: (WMG_RS15420 and unknown genes and WMG_RS15420)

6. Glycine Hydroxymethyltransferase, Reversible, EC 2.1.2.1
   L-serine + 5,6,7,8-Tetrahydrofolate ⇌ Glycine + Water + 5,10-Methylenetetrahydrofolate  (cytosol)
   Genes: 1169288.3.2275.peg

7. homoserine dehydrogenase (NADH), EC 1.1.1.3
   L-homoserine + Nicotinamide adenine dinucleotide ⇌ L-Aspartate 4-semialdehyde + proton + Nicotinamide adenine dinucleotide - reduced  (cytosol)
   Genes: 1169288.3.2194.peg

8. homoserine dehydrogenase (NADPH), EC 1.1.1.3
   L-homoserine + Nicotinamide adenine dinucleotide phosphate ⇌ L-Aspartate 4-semialdehyde + proton + Nicotinamide adenine dinucleotide phosphate - reduced  (cytosol)
   Genes: 1169288.3.2194.peg

9. homoserine kinase, EC 2.7.1.39
   ATP + L-homoserine → ADP + proton + O-phosphonato-L-homoserine(2-)  (cytosol)
   Genes: 1169288.3.2192_6.peg

10. Threonine Synthase, EC 4.2.3.1
   Water + O-phosphonato-L-homoserine(2-) → hydrogenphosphate + L-threonine  (cytosol)
   Genes: 1169288.3.2193.peg

11. 3-Phospho-D-glycerateNAD+ 2-oxidoreductase, EC 1.1.1.95
   3-Phospho-D-glycerate + Nicotinamide adenine dinucleotide ⇌ 3-phosphonatooxypyruvate(3-) + proton + Nicotinamide adenine dinucleotide - reduced  (cytosol)
   Genes: 1169288.3.2553.peg or 1169288.3.2829.peg

12. serine-pyruvate aminotransferase, EC 2.6.1.51
   Pyruvate + L-serine ⇌ L-alanine + 3-hydroxypyruvate  (cytosol)
   Genes: WMG_RS17600 and WMG_RS17600